reduced_model_WT_P2_Bio141_with_exchange_reactions (LewisLabUCSD/iCHO3K): PROTEIN DEGRADATION
Organism: an organism or community that the file does not name
4 reactions and 1 gene.

1. Lipoprotein Lipase
   hdl (high-density lipoprotein) -> 20 chsterol c + 160 cholesterol ester + hdl-remnant (high-density lipoprotein)  (extracellular space)
   Genes: Lpl

2. Lipoprotein Lipase
   ldl (low-density lipoprotein) -> 680 chsterol c + 1515 cholesterol ester + ldl-remnant (low-density lipoprotein)  (extracellular space)
   Genes: Lpl

3. Protein Degradation
   349 atp c10h12n5o13p3 + 349 h2o + apotransferin -> 27 l-argininium(1+) + 45 l-aspartate(1-) + 34 l-asparagine + 17 l-glutamine + 42 l-glutamate(1-) + 61 l-alanine + 349 phosphate + 32 l-proline + 10 l-methionine + 19 l-histidine + 349 adp c10h12n5o10p2 + 41 l-serine + 52 glycine + 30 l-threonine + 40 l-cysteine + 15 l-isoleucine + 65 l-leucine + 58 l-lysinium(1+) + 28 l-phenylalanine + 8 l-tryptophan + 26 l-tyrosine + 48 l-valine  (cytosol)

4. Protein Degradation
   43 h2o + 43 atp c10h12n5o13p3 + mitoapo-acp -> 3 l-alanine + 3 glycine + l-asparagine + 13 l-aspartate(1-) + 9 l-glutamate(1-) + l-argininium(1+) + 5 l-proline + 43 adp c10h12n5o10p2 + 43 phosphate + 3 l-glutamine + 3 l-serine + l-threonine + l-cysteine + 5 l-methionine + 3 l-phenylalanine + 4 l-tyrosine + 8 l-isoleucine + 10 l-leucine + 7 l-lysinium(1+) + 6 l-valine + l-histidine  (mitochondrion)